One subsystem of iFF708 (Sophlechim/Modelagem-in-silico-de-plataformas-microbianas-em-escala-gen-mica), a genome-scale metabolic model of Saccharomyces cerevisiae S288C: 9 reactions and 4 genes.

1. Spontaneous conversion
   L-glutamate 5-semialdehyde_C5H9NO3 <=> (S)-1-pyrroline-5-carboxylate_C5H7NO2  (mitochondrion)

2. Proline oxidase, mitochondrial, EC 1.5.99.8
   L-proline_C5H9NO2 + NAD(+)_C21H27N7O14P2 => (S)-1-pyrroline-5-carboxylate_C5H7NO2 + NADH_C21H29N7O14P2  (mitochondrion)
   Genes: PUT1 [YLR142W]

3. Glutamate 5-kinase, EC 2.7.2.11
   L-glutamate_C5H9NO4 + ATP_C10H16N5O13P3 => D-alpha-glutamyl phosphate_C5H10NO7P + ADP_C10H15N5O10P2  (cytosol)
   Genes: PRO1 [YDR300C]

4. Gamma-glutamyl phosphate reductase, EC 1.2.1.41
   D-alpha-glutamyl phosphate_C5H10NO7P + NADH_C21H29N7O14P2 => phosphate_H3O4P + L-glutamate 5-semialdehyde_C5H9NO3 + NAD(+)_C21H27N7O14P2  (cytosol)
   Genes: PRO2 [YOR323C]

5. Spontaneous conversion
   L-glutamate 5-semialdehyde_C5H9NO3 <=> (S)-1-pyrroline-5-carboxylate_C5H7NO2  (cytosol)

6. Pyrroline-5-carboxylate reductase, EC 1.5.1.2
   NADPH_C21H30N7O17P3 + (S)-1-pyrroline-5-carboxylate_C5H7NO2 => L-proline_C5H9NO2 + NADP(+)_C21H28N7O17P3  (cytosol)
   Genes: PRO3 [YER023W]

7. Gamma-glutamyl phosphate reductase, EC 1.2.1.41
   D-alpha-glutamyl phosphate_C5H10NO7P + NADPH_C21H30N7O17P3 => NADP(+)_C21H28N7O17P3 + phosphate_H3O4P + L-glutamate 5-semialdehyde_C5H9NO3  (cytosol)
   Genes: PRO2 [YOR323C]

8. Pyrroline-5-carboxylate reductase, EC 1.5.1.2
   NADPH_C21H30N7O17P3 + L-1-pyrroline-3-hydroxy-5-carboxylate_C5H7NO3 => NADP(+)_C21H28N7O17P3 + trans-4-hydroxy-L-proline_C5H9NO3  (cytosol)
   Genes: PRO3 [YER023W]

9. Pyrroline-5-carboxylate reductase, EC 1.5.1.2
   NADH_C21H29N7O14P2 + L-1-pyrroline-3-hydroxy-5-carboxylate_C5H7NO3 => trans-4-hydroxy-L-proline_C5H9NO3 + NAD(+)_C21H27N7O14P2  (cytosol)
   Genes: PRO3 [YER023W]

Subsystem: Proline biosynthesis